No description (dengxiao01/model_contorl): Arginine and proline metabolism
Organism: Thermotoga maritima MSB8
11 reactions and 12 genes.
The model file names no subsystems; reactions are grouped by the subsystem or pathway that their identifiers have in BiGG, VMH, KEGG or MetaCyc, so a group may be only a fragment of its pathway.

reaction | equation | compartment | EC | gene rule | PMID
mnxr102137 | carbamoyl phosphate + L-ornithine <=> H(+) + L-citrulline + phosphate | generic compartment 1 | 2.1.3.3, 2.1.3.6 | argF;TM_1097 | -
mnxr138060 | L-aspartate + ATP + L-citrulline <=> diphosphate + N-(L-Arginino)succinate + AMP | generic compartment 1 | 6.3.4.5 | argG;TM_1780 | -
mnxr188460 | S-methyl-5-thio-alpha-D-ribose 1-phosphate <=> S-methyl-5-thio-D-ribulose 1-phosphate | generic compartment 1 | 5.3.1.23 | mtnA;TM_0911 | -
mnxr190583 | (S)-S-adenosyl-L-methionine + H(+) <=> S-adenosyl 3-(methylsulfanyl)propylamine + CO2 | generic compartment 1 | 4.1.1.19, 4.1.1.50 | speH;TM_0655 | -
mnxr191995 | S-methyl-5'-thioadenosine + H2O <=> adenine + 5-(methylsulfanyl)-D-ribose | generic compartment 1 | 3.2.2.16, 3.2.2.9 | mtnN;mtn;TM_1129 | -
mnxr95530 | N-acetyl-L-glutamate 5-semialdehyde + NADP(+) + phosphate <=> N-acetyl-L-glutamyl 5-phosphate + H(+) + NADPH | generic compartment 1 | 1.2.1.38 | argC;TM_1782 | -
mnxr95256 | N-acetyl-L-glutamyl 5-phosphate + ADP <=> ATP + N-acetyl-L-glutamate | generic compartment 1 | 2.7.2.8 | argB;TM_1784 | -
mnxr190531 | acetyl-CoA + L-glutamate <=> H(+) + CoA + N-acetyl-L-glutamate | generic compartment 1 | 2.3.1.1, 2.3.1.183, 6.3.4.16 | argJ;TM_1783 | -
mnxr99896 | L-glutamate 5-semialdehyde + NADP(+) + phosphate <=> L-glutamyl 5-phosphate + H(+) + NADPH | generic compartment 1 | 1.2.1.41 | proA;TM_0293 | -
mnxr100277 | L-glutamyl 5-phosphate + ADP <=> ATP + L-glutamate | generic compartment 1 | 2.7.2.11 | proB;TM_0294 | -
mnxr96485 | carbamoyl phosphate + 2 H(+) + 2 ADP + L-glutamate + phosphate <=> L-glutamine + 2 ATP + hydrogencarbonate + H2O | generic compartment 1 | 6.3.4.16, 6.3.5.5 | carA;TM_0558 or carB;TM_0557 | -

Genes: proB;TM_0294, argF;TM_1097, argG;TM_1780, mtnA;TM_0911, argJ;TM_1783, speH;TM_0655, mtnN;mtn;TM_1129, argB;TM_1784, argC;TM_1782, carA;TM_0558, carB;TM_0557, proA;TM_0293